Halomonas_elongata_DL7_SEED_model (elenagasl/regolith-fertilization-models): Galactose metabolism
Organism: Halomonas elongata
7 reactions and 9 genes.
The model file names no subsystems; reactions are grouped by the subsystem or pathway that their identifiers have in BiGG, VMH, KEGG or MetaCyc, so a group may be only a fragment of its pathway.

1. Galactitol:NAD+ 2-oxidoreductase, EC 1.1.1.16
   NAD + Dulcose <-> NADH + H+ + D-Tagatose  (cytosol_0)
   Genes: fig|2746.29.peg.1646

2. ATP:D-tagatose-6-phosphate 1-phosphotransferase, EC 2.7.1.11, 2.7.1.144, 2.7.1.56
   ATP + D-Tagatose 6-phosphate <-> ADP + H+ + D-Tagatose 1,6-biphosphate  (cytosol_0)
   Genes: fig|2746.29.peg.2988 and unknown gene

3. D-Galactonate hydro-lyase, EC 4.2.1.6
   D-Galactonate -> H2O + 2-Dehydro-3-deoxy-D-galactonate  (cytosol_0)
   Genes: fig|2746.29.peg.841 or fig|2746.29.peg.841

4. ATP:2-dehydro-3-deoxy-galactonokinase, EC 2.7.1.178, 2.7.1.58
   ATP + 2-Dehydro-3-deoxy-D-galactonate <-> ADP + H+ + 2-Dehydro-3-deoxy-D-galactonate 6-phosphate  (cytosol_0)
   Genes: fig|2746.29.peg.843

5. 2 dehydro 3 deoxy D galactonate 6 phosphate D glyceraldehyde 3 phosphate lyase pyruvate forming, EC 4.1.2.21, 4.1.2.55
   2-Dehydro-3-deoxy-D-galactonate 6-phosphate <-> Pyruvate + Glyceraldehyde3-phosphate  (cytosol_0)
   Genes: fig|2746.29.peg.842 or fig|2746.29.peg.2755

6. UDPglucose 4-epimerase, EC 5.1.3.2
   UDP-glucose <-> UDP-galactose  (cytosol_0)
   Genes: fig|2746.29.peg.1547 or fig|2746.29.peg.2877

7. UDP-D-galactopyranose furanomutase, EC 5.4.99.9
   UDP-galactose <-> UDP-D-galacto-1,4-furanose  (cytosol_0)
   Genes: fig|2746.29.peg.2880

Genes: fig|2746.29.peg.1646, fig|2746.29.peg.2988, fig|2746.29.peg.841, fig|2746.29.peg.1547, fig|2746.29.peg.2877, fig|2746.29.peg.843, fig|2746.29.peg.2880, fig|2746.29.peg.842, fig|2746.29.peg.2755